Oxidative phosphorylation in Saccharomyces cerevisiae S288C
Subsystem of ecYeastGEM_Std (SysBioChalmers/workshops), a genome-scale metabolic model of Saccharomyces cerevisiae S288C. It holds 30 reactions and 82 genes.

1. ATP synthase (arm) (arm_r_0226)
   ADP [mitochondrion] + 3 H+ [cytoplasm] + phosphate [mitochondrion] → pmet_r_0226 [mitochondrion]
   Genes: (ATP8 and ATP6 and OLI1 and ATP1 and ATP3 and ATP16 and ATP5 and TIM11 and ATP17 and ATP2 and ATP7 and ATP14 and ATP18 and ATP4 and ATP15) or (ATP8 and ATP6 and OLI1 and ATP1 and ATP3 and ATP16 and ATP5 and ATP17 and ATP2 and ATP7 and ATP14 and ATP18 and ATP4 and ATP15 and ATP20) or (ATP8 and ATP6 and OLI1 and ATP1 and ATP3 and ATP16 and ATP5 and TIM11 and ATP17 and ATP2 and ATP7 and ATP14 and ATP18 and ATP4 and ATP15 and ATP12 and ATP10 and ATP11 and ATP19 and VMA9)

2. ATP synthase (No1) (r_0226No1)
   pmet_r_0226 [mitochondrion] + 7.12251e-07 prot_P00830 [cytoplasm] + 2.3148e-06 prot_P00854 [cytoplasm] + 2.3148e-06 prot_P00856 [cytoplasm] + 2.3148e-06 prot_P05626 [cytoplasm] + 7.12251e-07 prot_P07251 [cytoplasm] + 2.3148e-06 prot_P09457 [cytoplasm] + 2.3148e-06 prot_P21306 [cytoplasm] + 2.3148e-06 prot_P30902 [cytoplasm] + 2.3148e-06 prot_P38077 [cytoplasm] + 2.3148e-05 prot_P61829 [cytoplasm] + 2.3148e-06 prot_P81449 [cytoplasm] + 2.3148e-06 prot_P81450 [cytoplasm] + 2.3148e-06 prot_Q06405 [cytoplasm] + 2.3148e-06 prot_Q12165 [cytoplasm] + 2.3148e-06 prot_Q12349 [cytoplasm] + 2.3148e-06 prot_Q12233 [cytoplasm] + 2.3148e-06 prot_P81451 [cytoplasm] → ATP [mitochondrion] + 2 H+ [mitochondrion] + H2O [mitochondrion]
   Genes: ATP8 and ATP6 and OLI1 and ATP1 and ATP3 and ATP16 and ATP5 and TIM11 and ATP17 and ATP2 and ATP7 and ATP14 and ATP18 and ATP4 and ATP15

3. ATP synthase (No2) (r_0226No2)
   pmet_r_0226 [mitochondrion] + 6.9444e-06 prot_P00830 [cytoplasm] + 2.3148e-06 prot_P00854 [cytoplasm] + 2.3148e-06 prot_P00856 [cytoplasm] + 2.3148e-06 prot_P05626 [cytoplasm] + 6.9444e-06 prot_P07251 [cytoplasm] + 2.3148e-06 prot_P09457 [cytoplasm] + 2.3148e-06 prot_P21306 [cytoplasm] + 2.3148e-06 prot_P30902 [cytoplasm] + 2.3148e-06 prot_P38077 [cytoplasm] + 2.3148e-05 prot_P61829 [cytoplasm] + 2.3148e-06 prot_P81449 [cytoplasm] + 2.3148e-06 prot_P81450 [cytoplasm] + 2.3148e-06 prot_Q06405 [cytoplasm] + 2.3148e-06 prot_Q12165 [cytoplasm] + 2.3148e-06 prot_Q12349 [cytoplasm] + 2.3148e-06 prot_Q12233 [cytoplasm] + 2.3148e-06 prot_P81451 [cytoplasm] → ATP [mitochondrion] + 2 H+ [mitochondrion] + H2O [mitochondrion]
   Genes: ATP8 and ATP6 and OLI1 and ATP1 and ATP3 and ATP16 and ATP5 and ATP17 and ATP2 and ATP7 and ATP14 and ATP18 and ATP4 and ATP15 and ATP20

4. ATPase, cytosolic (arm) (arm_r_0227)
   ATP + H2O → pmet_r_0227  (cytoplasm)
   Genes: (PMP1 and PMP2 and PMA1) or (PMP1 and PMP2 and PMA2) or YND1

5. ATPase, cytosolic (No1) (r_0227No1)
   pmet_r_0227 [cytoplasm] + 9.2593e-05 prot_P05030 [cytoplasm] + 9.2593e-05 prot_P32903 [cytoplasm] + 9.2593e-05 prot_P40975 [cytoplasm] → ADP [cytoplasm] + H+ [extracellular] + phosphate [cytoplasm]
   Genes: PMP1 and PMP2 and PMA1

6. ATPase, cytosolic (No2) (r_0227No2)
   pmet_r_0227 [cytoplasm] + 9.2593e-05 prot_P32903 [cytoplasm] + 9.2593e-05 prot_P40975 [cytoplasm] + 9.2593e-05 prot_P19657 [cytoplasm] → ADP [cytoplasm] + H+ [extracellular] + phosphate [cytoplasm]
   Genes: PMP1 and PMP2 and PMA2

7. Heme O synthase (No1) (r_0531No1)
   farnesyl diphosphate [mitochondrion] + ferroheme b [mitochondrion] + H2O [mitochondrion] + 8.4175e-05 prot_P21592 [cytoplasm] → diphosphate [mitochondrion] + heme o [mitochondrion]
   Genes: COX10

8. inorganic diphosphatase (No1) (r_0568No1)
   diphosphate + H2O + 1.0684e-06 prot_P00817 → H+ + 2 phosphate  (cytoplasm)
   Genes: IPP1

9. inorganic diphosphatase (No1) (r_0569No1)
   diphosphate [mitochondrion] + H2O [mitochondrion] + 1.0684e-06 prot_P28239 [cytoplasm] → H+ [mitochondrion] + 2 phosphate [mitochondrion]
   Genes: PPA2

10. V-ATPase, Golgi (No1) (r_1085No1)
   ATP [cytoplasm] + H+ [cytoplasm] + H2O [cytoplasm] + 7.1225e-07 prot_P16140 [cytoplasm] + 7.1225e-07 prot_P17255 [cytoplasm] + 7.1225e-07 prot_P22203 [cytoplasm] + 7.1225e-07 prot_P23968 [cytoplasm] + 7.1225e-07 prot_P25515 [cytoplasm] + 7.1225e-07 prot_P31412 [cytoplasm] + 7.1225e-07 prot_P32366 [cytoplasm] + 7.1225e-07 prot_P32610 [cytoplasm] + 7.1225e-07 prot_P32842 [cytoplasm] + 7.1225e-07 prot_P37296 [cytoplasm] + 7.1225e-07 prot_P39111 [cytoplasm] + 7.1225e-07 prot_P41807 [cytoplasm] + 7.1225e-07 prot_P48836 [cytoplasm] → ADP [cytoplasm] + 2 H+ [Golgi] + phosphate [cytoplasm]
   Genes: VMA2 and VMA1 and VMA3 and VMA8 and VMA7 and VMA16 and VMA10 and VMA5 and VMA6 and STV1 and VMA4 and VMA11 and VMA13

11. V-ATPase, vacuole (No1) (r_1086No1)
   ATP [cytoplasm] + H+ [cytoplasm] + H2O [cytoplasm] + 7.1225e-07 prot_P16140 [cytoplasm] + 7.1225e-07 prot_P17255 [cytoplasm] + 7.1225e-07 prot_P22203 [cytoplasm] + 7.1225e-07 prot_P23968 [cytoplasm] + 7.1225e-07 prot_P25515 [cytoplasm] + 7.1225e-07 prot_P31412 [cytoplasm] + 7.1225e-07 prot_P32366 [cytoplasm] + 7.1225e-07 prot_P32610 [cytoplasm] + 7.1225e-07 prot_P32842 [cytoplasm] + 7.1225e-07 prot_P39111 [cytoplasm] + 7.1225e-07 prot_P41807 [cytoplasm] + 7.1225e-07 prot_P48836 [cytoplasm] + 7.1225e-07 prot_P32563 [cytoplasm] → ADP [cytoplasm] + 2 H+ [vacuole] + phosphate [cytoplasm]
   Genes: VMA2 and VMA1 and VMA3 and VMA8 and VMA7 and VMA16 and VMA10 and VMA5 and VMA6 and VPH1 and VMA4 and VMA11 and VMA13

12. acetyl-CoA ACP transacylase (r_0099)
   acetyl-CoA + ACP1 → acetyl-ACP + CoA  (mitochondrion)
   Genes: ACP1

13. acetyl-CoA ACP transacylase (reversible) (r_0099_REV)
   acetyl-ACP + CoA → acetyl-CoA + ACP1  (mitochondrion)
   Genes: ACP1

14. malonyl-CoA-ACP transacylase (No1) (r_0721No1)
   malonyl-CoA [mitochondrion] + ACP1 [mitochondrion] + 2.7778e-06 prot_P32463 [cytoplasm] + 2.7778e-06 prot_Q12283 [cytoplasm] → carboxyacetyl-ACP [mitochondrion] + CoA [mitochondrion]
   Genes: ACP1 and MCT1

15. B-ketoacyl-ACP synthase (acetoacetyl-ACP) (No1) (r_2142No1)
   acetyl-ACP [mitochondrion] + carboxyacetyl-ACP [mitochondrion] + H+ [mitochondrion] + 5.0413e-07 prot_P32463 [cytoplasm] + 5.0413e-07 prot_P39525 [cytoplasm] → CO2 [mitochondrion] + ACP1 [mitochondrion] + acetoacetyl-ACP [mitochondrion]
   Genes: CEM1 and ACP1

16. B-ketoacyl-ACP synthase (3-oxo-hexanoyl-ACP) (No1) (r_2143No1)
   carboxyacetyl-ACP [mitochondrion] + H+ [mitochondrion] + butanoyl-ACP [mitochondrion] + 5.0413e-07 prot_P32463 [cytoplasm] + 5.0413e-07 prot_P39525 [cytoplasm] → CO2 [mitochondrion] + ACP1 [mitochondrion] + 3-oxo-hexanoyl-ACP [mitochondrion]
   Genes: CEM1 and ACP1

17. B-ketoacyl-ACP synthase (3-oxo-octanoyl-ACP) (No1) (r_2144No1)
   carboxyacetyl-ACP [mitochondrion] + H+ [mitochondrion] + hexanoyl-ACP [mitochondrion] + 5.0413e-07 prot_P32463 [cytoplasm] + 5.0413e-07 prot_P39525 [cytoplasm] → CO2 [mitochondrion] + ACP1 [mitochondrion] + 3-oxo-octanoyl-ACP [mitochondrion]
   Genes: CEM1 and ACP1

18. malonyl-CoA-ACP transacylase (reversible) (No1) (r_0721_REVNo1)
   carboxyacetyl-ACP [mitochondrion] + CoA [mitochondrion] + 0.00023148 prot_P32463 [cytoplasm] + 0.00023148 prot_Q12283 [cytoplasm] → malonyl-CoA [mitochondrion] + ACP1 [mitochondrion]
   Genes: ACP1 and MCT1

19. ferrocytochrome-c:oxygen oxidoreductase (arm) (arm_r_0438)
   ferrocytochrome c + 1.266 H+ + 0.25 oxygen → pmet_r_0438  (mitochondrion)
   Genes: (COX1 and COX2 and COX3 and COX9 and CYC7 and COX4 and COX13 and COX6 and COX5B and COX12 and COX8 and COX7) or (COX1 and COX2 and COX3 and COX9 and CYC7 and COX4 and COX13 and COX6 and COX12 and COX8 and COX7 and COX5A) or (COX1 and COX2 and COX3 and COX9 and COX4 and COX13 and COX6 and COX5B and CYC1 and COX12 and COX8 and COX7) or (COX1 and COX2 and COX3 and COX9 and COX4 and COX13 and COX6 and CYC1 and COX12 and COX8 and COX7 and COX5A) or (COX1 and COX2 and COX3 and COX9 and COX23 and COX20 and COX18 and COX16 and COX11 and COX19)

20. ferrocytochrome-c:oxygen oxidoreductase (No1) (r_0438No1)
   pmet_r_0438 [mitochondrion] + 4.0054e-07 prot_P00401 [cytoplasm] + 4.0054e-07 prot_P00410 [cytoplasm] + 4.0054e-07 prot_P00420 [cytoplasm] + 4.0054e-07 prot_P00425 [cytoplasm] + 4.0054e-07 prot_P00427 [cytoplasm] + 4.0054e-07 prot_P04037 [cytoplasm] + 8.0109e-07 prot_P04039 [cytoplasm] + 4.0054e-07 prot_P07255 [cytoplasm] + 4.0054e-07 prot_P10174 [cytoplasm] + 4.0054e-07 prot_P32799 [cytoplasm] + 4.0054e-07 prot_Q01519 [cytoplasm] → ferricytochrome c [mitochondrion] + 0.633 H+ [cytoplasm] + 0.5 H2O [mitochondrion]
   Genes: COX1 and COX2 and COX3 and COX9 and CYC7 and COX4 and COX13 and COX6 and COX5B and COX12 and COX8 and COX7

21. ubiquinol:ferricytochrome c reductase (No1) (r_0439No1)
   2 ferricytochrome c [mitochondrion] + 1.266 H+ [mitochondrion] + ubiquinol-6 [mitochondrion] + 2.5253e-06 prot_P00127 [cytoplasm] + 2.5253e-06 prot_P00128 [cytoplasm] + 2.5253e-06 prot_P00163 [cytoplasm] + 2.5253e-06 prot_P07143 [cytoplasm] + 2.5253e-06 prot_P07256 [cytoplasm] + 2.5253e-06 prot_P07257 [cytoplasm] + 2.5253e-06 prot_P08067 [cytoplasm] + 2.5253e-06 prot_P08525 [cytoplasm] + 2.5253e-06 prot_P22289 [cytoplasm] + 2.5253e-06 prot_P37299 [cytoplasm] → 2 ferrocytochrome c [mitochondrion] + 2.532 H+ [cytoplasm] + ubiquinone-6 [mitochondrion]
   Genes: COB and COR1 and QCR7 and RIP1 and CYC7 and QCR6 and QCR9 and QCR10 and QCR8 and CYT1 and QCR2

22. ferrocytochrome-c:oxygen oxidoreductase (No5) (r_0438No5)
   pmet_r_0438 [mitochondrion] + 2.3148e-05 prot_P00401 [cytoplasm] + 2.3148e-05 prot_P00410 [cytoplasm] + 2.3148e-05 prot_P00420 [cytoplasm] + 2.3148e-05 prot_P07255 [cytoplasm] + 2.3148e-05 prot_P19516 [cytoplasm] + 2.3148e-05 prot_P38824 [cytoplasm] + 2.3148e-05 prot_P47081 [cytoplasm] + 2.3148e-05 prot_P53239 [cytoplasm] + 2.3148e-05 prot_Q04935 [cytoplasm] + 2.3148e-05 prot_Q3E731 [cytoplasm] → ferricytochrome c [mitochondrion] + 0.633 H+ [cytoplasm] + 0.5 H2O [mitochondrion]
   Genes: COX1 and COX2 and COX3 and COX9 and COX23 and COX20 and COX18 and COX16 and COX11 and COX19

23. succinate dehydrogenase (ubiquinone-6) (arm) (arm_r_1021)
   succinate + ubiquinone-6 → pmet_r_1021  (mitochondrion)
   Genes: (SDH4 and SDH9 and SDH3 and SDH2) or (SDH4 and SDH3 and SDH1 and SDH2) or (SHH4 and SDH9 and SDH3 and SDH2)

24. succinate dehydrogenase (ubiquinone-6) (No1) (r_1021No1)
   pmet_r_1021 [mitochondrion] + 1.6633e-06 prot_P21801 [cytoplasm] + 1.6633e-06 prot_P33421 [cytoplasm] + 1.6633e-06 prot_P37298 [cytoplasm] + 1.6633e-06 prot_P47052 [cytoplasm] → fumarate [mitochondrion] + ubiquinol-6 [mitochondrion]
   Genes: SDH4 and SDH9 and SDH3 and SDH2

25. succinate dehydrogenase (ubiquinone-6) (reversible) (arm) (arm_r_1021_REV)
   fumarate + ubiquinol-6 → pmet_r_1021_REV  (mitochondrion)
   Genes: (SDH4 and SDH9 and SDH3 and SDH2) or (SDH4 and SDH3 and SDH1 and SDH2) or (SHH4 and SDH9 and SDH3 and SDH2)

26. succinate dehydrogenase (ubiquinone-6) (reversible) (No1) (r_1021_REVNo1)
   3.4897e-06 prot_P21801 [cytoplasm] + 3.4897e-06 prot_P33421 [cytoplasm] + 3.4897e-06 prot_P37298 [cytoplasm] + 3.4897e-06 prot_P47052 [cytoplasm] + pmet_r_1021_REV [mitochondrion] → succinate [mitochondrion] + ubiquinone-6 [mitochondrion]
   Genes: SDH4 and SDH9 and SDH3 and SDH2

27. succinate dehydrogenase (ubiquinone-6) (reversible) (No2) (r_1021_REVNo2)
   3.4897e-06 prot_P21801 [cytoplasm] + 3.4897e-06 prot_P33421 [cytoplasm] + 3.4897e-06 prot_P37298 [cytoplasm] + 3.4897e-06 prot_Q00711 [cytoplasm] + pmet_r_1021_REV [mitochondrion] → succinate [mitochondrion] + ubiquinone-6 [mitochondrion]
   Genes: SDH4 and SDH3 and SDH1 and SDH2

28. succinate dehydrogenase (ubiquinone-6) (reversible) (No3) (r_1021_REVNo3)
   3.4897e-06 prot_P21801 [cytoplasm] + 3.4897e-06 prot_P33421 [cytoplasm] + 3.4897e-06 prot_P47052 [cytoplasm] + 3.4897e-06 prot_Q06236 [cytoplasm] + pmet_r_1021_REV [mitochondrion] → succinate [mitochondrion] + ubiquinone-6 [mitochondrion]
   Genes: SHH4 and SDH9 and SDH3 and SDH2

29. succinate dehydrogenase (ubiquinone-6) (No2) (r_1021No2)
   pmet_r_1021 [mitochondrion] + 1.6633e-06 prot_P21801 [cytoplasm] + 1.6633e-06 prot_P33421 [cytoplasm] + 1.6633e-06 prot_P37298 [cytoplasm] + 1.6633e-06 prot_Q00711 [cytoplasm] → fumarate [mitochondrion] + ubiquinol-6 [mitochondrion]
   Genes: SDH4 and SDH3 and SDH1 and SDH2

30. succinate dehydrogenase (ubiquinone-6) (No3) (r_1021No3)
   pmet_r_1021 [mitochondrion] + 1.6633e-06 prot_P21801 [cytoplasm] + 1.6633e-06 prot_P33421 [cytoplasm] + 1.6633e-06 prot_P47052 [cytoplasm] + 1.6633e-06 prot_Q06236 [cytoplasm] → fumarate [mitochondrion] + ubiquinol-6 [mitochondrion]
   Genes: SHH4 and SDH9 and SDH3 and SDH2